blankName (saracardoso/Metabolic_Models): Fatty acid activation (cytosolic)
Organism: Homo sapiens
67 reactions and 17 genes.

reaction | equation | compartment | EC | gene rule | PMID
MAR00156 | AMP + butyryl-CoA + PPi <=> ATP + butyrate + CoA | cytosol | 6.2.1.2 | ACSM3 or ACSM2B or ACSM1 or ACSM5 or ACSM2A or ACSM4 | -
MAR00165 | AMP + pentanoyl-CoA + PPi <=> ATP + CoA + valeric acid | cytosol | 6.2.1.2 | ACSM3 or ACSM2B or ACSM1 or ACSM5 or ACSM2A or ACSM4 | -
MAR00168 | AMP + hexanoyl-CoA + PPi <=> ATP + CoA + hexanoic acid | cytosol | 6.2.1.2 | ACSM3 or ACSM2B or ACSM1 or ACSM5 or ACSM2A or ACSM4 | -
MAR00171 | AMP + heptanoyl-CoA + PPi => ATP + CoA + heptylic acid | cytosol | 6.2.1.2 | ACSM3 or ACSM2B or ACSM1 or ACSM5 or ACSM2A or ACSM4 | - Closed in the default model.
MAR00174 | AMP + octanoyl-CoA + PPi <=> ATP + CoA + octanoic acid | cytosol | 6.2.1.2 | ACSM3 or ACSM2B or ACSM1 or ACSM5 or ACSM2A or ACSM4 | -
MAR00177 | AMP + nonanoyl-CoA + PPi => ATP + CoA + nonanoic acid | cytosol | 6.2.1.2 | ACSM3 or ACSM2B or ACSM1 or ACSM5 or ACSM2A or ACSM4 | - Closed in the default model.
MAR00180 | AMP + decanoyl-CoA + PPi <=> ATP + CoA + decanoic acid | cytosol | 6.2.1.2 | ACSM3 or ACSM2B or ACSM1 or ACSM5 or ACSM2A or ACSM4 | -
MAR00184 | AMP + PPi + undecanoyl-CoA => ATP + CoA + undecylic acid | cytosol | 6.2.1.2 | ACSM3 or ACSM2B or ACSM1 or ACSM5 or ACSM2A or ACSM4 | - Closed in the default model.
MAR00188 | AMP + lauroyl-CoA + PPi => ATP + CoA + lauric acid | cytosol | 6.2.1.3 | ACSL4 or ACSBG1 or ACSL3 or ACSBG2 or SLC27A2 or ACSL1 or ACSL6 or ACSL5 or MEIKIN | - Closed in the default model.
MAR00192 | AMP + PPi + tridecanoyl-CoA <=> ATP + CoA + tridecylic acid | cytosol | 6.2.1.3 | ACSL4 or ACSBG1 or ACSL3 or ACSBG2 or SLC27A2 or ACSL1 or ACSL6 or ACSL5 or MEIKIN | -
MAR00196 | AMP + myristoyl-CoA + PPi <=> ATP + CoA + myristic acid | cytosol | 6.2.1.3 | ACSL4 or ACSBG1 or ACSL3 or ACSBG2 or SLC27A2 or ACSL1 or ACSL6 or ACSL5 or MEIKIN | -
MAR00200 | (9E)-tetradecenoic acid + ATP + CoA <=> (9E)-tetradecenoyl-CoA + AMP + PPi | cytosol | 6.2.1.3 | ACSL4 or ACSBG1 or ACSL3 or ACSBG2 or SLC27A2 or ACSL1 or ACSL6 or ACSL5 or MEIKIN | -
MAR00204 | (7Z)-tetradecenoic acid + ATP + CoA <=> (7Z)-tetradecenoyl-CoA + AMP + PPi | cytosol | 6.2.1.3 | ACSL4 or ACSBG1 or ACSL3 or ACSBG2 or SLC27A2 or ACSL1 or ACSL6 or ACSL5 or MEIKIN | -
MAR00209 | 5-tetradecenoyl-CoA + AMP + PPi <=> ATP + CoA + physeteric acid | cytosol | 6.2.1.3 | ACSL4 or ACSBG1 or ACSL3 or ACSBG2 or SLC27A2 or ACSL1 or ACSL6 or ACSL5 or MEIKIN | -
MAR00213 | AMP + pentadecanoyl-CoA + PPi <=> ATP + CoA + pentadecylic acid | cytosol | 6.2.1.3 | ACSL4 or ACSBG1 or ACSL3 or ACSBG2 or SLC27A2 or ACSL1 or ACSL6 or ACSL5 or MEIKIN | -
MAR00217 | AMP + palmitoyl-CoA + PPi <=> ATP + CoA + palmitate | cytosol | 6.2.1.3 | ACSL4 or ACSBG1 or ACSL3 or ACSBG2 or SLC27A2 or ACSL1 or ACSL6 or ACSL5 or MEIKIN | 8584017, 10548543, 17379924, 17681178, 10548543
MAR00226 | AMP + palmitoleoyl-CoA + PPi <=> ATP + CoA + palmitolate | cytosol | 6.2.1.3 | ACSL4 or ACSBG1 or ACSL3 or ACSBG2 or SLC27A2 or ACSL1 or ACSL6 or ACSL5 or MEIKIN | 8584017, 9784915, 10479480
MAR00233 | 7-hexadecenoyl-CoA + AMP + PPi <=> 7-palmitoleic acid + ATP + CoA | cytosol | 6.2.1.3 | ACSL4 or ACSBG1 or ACSL3 or ACSBG2 or SLC27A2 or ACSL1 or ACSL6 or ACSL5 or MEIKIN | -
MAR00237 | AMP + heptadecanoyl-CoA + PPi <=> ATP + CoA + margaric acid | cytosol | 6.2.1.3 | ACSL4 or ACSBG1 or ACSL3 or ACSBG2 or SLC27A2 or ACSL1 or ACSL6 or ACSL5 or MEIKIN | -
MAR00241 | (10Z)-heptadecenoic acid + ATP + CoA <=> (10Z)-heptadecenoyl-CoA + AMP + PPi | cytosol | 6.2.1.3 | ACSL4 or ACSBG1 or ACSL3 or ACSBG2 or SLC27A2 or ACSL1 or ACSL6 or ACSL5 or MEIKIN | -
MAR00245 | 9-heptadecenoyl-CoA + AMP + PPi <=> 9-heptadecylenic acid + ATP + CoA | cytosol | 6.2.1.3 | ACSL4 or ACSBG1 or ACSL3 or ACSBG2 or SLC27A2 or ACSL1 or ACSL6 or ACSL5 or MEIKIN | -
MAR00249 | AMP + PPi + stearoyl-CoA <=> ATP + CoA + stearate | cytosol | 6.2.1.3 | ACSL4 or ACSBG1 or ACOT2 or ACSL3 or ACSBG2 or SLC27A2 or ACSL1 or ACSL6 or ACOT4 or ACSL5 or MEIKIN | 8584017
MAR00255 | (13Z)-octadecenoic acid + ATP + CoA <=> (13Z)-octadecenoyl-CoA + AMP + PPi | cytosol | 6.2.1.3 | ACSL4 or ACSBG1 or ACSL3 or ACSBG2 or SLC27A2 or ACSL1 or ACSL6 or ACSL5 or MEIKIN | -
MAR00271 | (13Z)-octadecenoyl-CoA + AMP + PPi <=> (7Z)-octadecenoic acid + ATP + CoA | cytosol | 6.2.1.3 | ACSL4 or ACSBG1 or ACSL3 or ACSBG2 or SLC27A2 or ACSL1 or ACSL6 or ACSL5 or MEIKIN | -
MAR00259 | AMP + cis-vaccenoyl-CoA + PPi <=> ATP + cis-vaccenic acid + CoA | cytosol | 6.2.1.3 | ACSL4 or ACSBG1 or ACSL3 or ACSBG2 or SLC27A2 or ACSL1 or ACSL6 or ACSL5 or MEIKIN | -
MAR00263 | ATP + CoA + oleate => AMP + oleoyl-CoA + PPi | cytosol | 6.2.1.3 | ACSL4 or ACSBG1 or ACSL3 or ACSBG2 or SLC27A2 or ACSL1 or ACSL6 or ACSL5 or MEIKIN | 8584017 Closed in the default model.
MAR00267 | (9E)-octadecenoyl-CoA + AMP + PPi <=> ATP + CoA + elaidate | cytosol | 6.2.1.3 | ACSL4 or ACSBG1 or ACSL3 or ACSBG2 or SLC27A2 or ACSL1 or ACSL6 or ACSL5 or MEIKIN | -
MAR00275 | (6Z,9Z)-octadecadienoic acid + ATP + CoA <=> (6Z,9Z)-octadecadienoyl-CoA + AMP + PPi | cytosol | 6.2.1.3 | ACSL4 or ACSBG1 or ACSL3 or ACSBG2 or SLC27A2 or ACSL1 or ACSL6 or ACSL5 or MEIKIN | -
MAR00279 | AMP + nonadecanoyl-CoA + PPi <=> ATP + CoA + nonadecylic acid | cytosol | 6.2.1.3 | ACSL4 or ACSBG1 or ACSL3 or ACSBG2 or SLC27A2 or ACSL1 or ACSL6 or ACSL5 or MEIKIN | -
MAR00283 | AMP + eicosanoyl-CoA + PPi <=> ATP + CoA + eicosanoate | cytosol | 6.2.1.3 | ACSL4 or ACSBG1 or ACSL3 or ACSBG2 or SLC27A2 or ACSL1 or ACSL6 or ACSL5 or MEIKIN | -
MAR00289 | (13Z)-eicosenoic acid + ATP + CoA <=> (13Z)-eicosenoyl-CoA + AMP + PPi | cytosol | 6.2.1.3 | ACSL4 or ACSBG1 or ACSL3 or ACSBG2 or SLC27A2 or ACSL1 or ACSL6 or ACSL5 or MEIKIN | -
MAR00293 | (11Z)-eicosenoyl-CoA + AMP + PPi <=> ATP + cis-gondoic acid + CoA | cytosol | 6.2.1.3 | ACSL4 or ACSBG1 or ACSL3 or ACSBG2 or SLC27A2 or ACSL1 or ACSL6 or ACSL5 or MEIKIN | -
MAR00297 | 9-eicosenoic acid + ATP + CoA <=> 9-eicosenoyl-CoA + AMP + PPi | cytosol | 6.2.1.3 | ACSL4 or ACSBG1 or ACSL3 or ACSBG2 or SLC27A2 or ACSL1 or ACSL6 or ACSL5 or MEIKIN | -
MAR00301 | (8Z,11Z)-eicosadienoyl-CoA + AMP + PPi <=> 8,11-eicosadienoic acid + ATP + CoA | cytosol | 6.2.1.3 | ACSL4 or ACSBG1 or ACSL3 or ACSBG2 or SLC27A2 or ACSL1 or ACSL6 or ACSL5 or MEIKIN | -
MAR00305 | (5Z,8Z,11Z)-eicosatrienoyl-CoA + AMP + PPi <=> ATP + CoA + mead acid | cytosol | 6.2.1.3 | ACSL4 or ACSBG1 or ACSL3 or ACSBG2 or SLC27A2 or ACSL1 or ACSL6 or ACSL5 or MEIKIN | -
MAR00309 | AMP + heneicosanoyl-CoA + PPi <=> ATP + CoA + henicosanoic acid | cytosol | 6.2.1.3 | ACSL4 or ACSBG1 or ACSL3 or ACSBG2 or SLC27A2 or ACSL1 or ACSL6 or ACSL5 or MEIKIN | -
MAR00313 | AMP + docosanoyl-CoA + PPi <=> ATP + behenic acid + CoA | cytosol | 6.2.1.3 | ACSL4 or ACSBG1 or ACSL3 or ACSBG2 or SLC27A2 or ACSL1 or ACSL6 or ACSL5 or MEIKIN | -
MAR00319 | (13Z)-docosenoyl-CoA + AMP + PPi <=> ATP + cis-erucic acid + CoA | cytosol | 6.2.1.3 | ACSL4 or ACSBG1 or ACSL3 or ACSBG2 or SLC27A2 or ACSL1 or ACSL6 or ACSL5 or MEIKIN | -
MAR00323 | (11Z)-docosenoyl-CoA + AMP + PPi <=> ATP + cis-cetoleic acid + CoA | cytosol | 6.2.1.3 | ACSL4 or ACSBG1 or ACSL3 or ACSBG2 or SLC27A2 or ACSL1 or ACSL6 or ACSL5 or MEIKIN | -
MAR00327 | AMP + PPi + tricosanoyl-CoA <=> ATP + CoA + tricosanoic acid | cytosol | 6.2.1.3 | ACSL4 or ACSBG1 or ACSL3 or ACSBG2 or SLC27A2 or ACSL1 or ACSL6 or ACSL5 or MEIKIN | -
MAR00331 | AMP + PPi + tetracosanoyl-CoA <=> ATP + CoA + lignocerate | cytosol | 6.2.1.3 | ACSL4 or ACSBG1 or ACSL3 or ACSBG2 or SLC27A2 or ACSL1 or ACSL6 or ACSL5 or MEIKIN | -
MAR00337 | (15Z)-tetracosenoyl-CoA + AMP + PPi <=> ATP + CoA + nervonic acid | cytosol | 6.2.1.3 | ACSL4 or ACSBG1 or ACSL3 or ACSBG2 or SLC27A2 or ACSL1 or ACSL6 or ACSL5 or MEIKIN | -
MAR00341 | AMP + hexacosanoyl-CoA + PPi <=> ATP + cerotic acid + CoA | cytosol | 6.2.1.3 | ACSL4 or ACSBG1 or ACSL3 or ACSBG2 or SLC27A2 or ACSL1 or ACSL6 or ACSL5 or MEIKIN | -
MAR00345 | AMP + hexacosenoyl-CoA + PPi <=> ATP + CoA + ximenic acid | cytosol | 6.2.1.3 | ACSL4 or ACSBG1 or ACSL3 or ACSBG2 or SLC27A2 or ACSL1 or ACSL6 or ACSL5 or MEIKIN | -
MAR00349 | AMP + linolenoyl-CoA + PPi <=> ATP + CoA + linolenate | cytosol | 6.2.1.3 | ACSL4 or ACSBG1 or ACSL3 or ACSBG2 or SLC27A2 or ACSL1 or ACSL6 or ACSL5 or MEIKIN | -
MAR00353 | (6Z,9Z,12Z,15Z)-octadecatetraenoyl-CoA + AMP + PPi <=> ATP + CoA + stearidonic acid | cytosol | 6.2.1.3 | ACSL4 or ACSBG1 or ACSL3 or ACSBG2 or SLC27A2 or ACSL1 or ACSL6 or ACSL5 or MEIKIN | -
MAR00357 | (8Z,11Z,14Z,17Z)-eicosatetraenoyl-CoA + AMP + PPi <=> ATP + CoA + omega-3-arachidonic acid | cytosol | 6.2.1.3 | ACSL4 or ACSBG1 or ACSL3 or ACSBG2 or SLC27A2 or ACSL1 or ACSL6 or ACSL5 or MEIKIN | -
MAR00361 | (5Z,8Z,11Z,14Z,17Z)-eicosapentaenoyl-CoA + AMP + PPi <=> ATP + CoA + EPA | cytosol | 6.2.1.3 | ACSL4 or ACSBG1 or ACSL3 or ACSBG2 or SLC27A2 or ACSL1 or ACSL6 or ACSL5 or MEIKIN | 10479480, 9784915, 10479480, 9784915
MAR00365 | (7Z,10Z,13Z,16Z,19Z)-docosapentaenoyl-CoA + AMP + PPi <=> ATP + CoA + DPA | cytosol | 6.2.1.3 | ACSL4 or ACSBG1 or ACSL3 or ACSBG2 or SLC27A2 or ACSL1 or ACSL6 or ACSL5 or MEIKIN | -
MAR00369 | (9Z,12Z,15Z,18Z,21Z)-TPA + ATP + CoA <=> (9Z,12Z,15Z,18Z,21Z)-tetracosapentaenoyl-CoA + AMP + PPi | cytosol | 6.2.1.3 | ACSL4 or ACSBG1 or ACSL3 or ACSBG2 or SLC27A2 or ACSL1 or ACSL6 or ACSL5 or MEIKIN | -
MAR00373 | (6Z,9Z,12Z,15Z,18Z,21Z)-THA + ATP + CoA <=> (6Z,9Z,12Z,15Z,18Z,21Z)-tetracosahexaenoyl-CoA + AMP + PPi | cytosol | 6.2.1.3 | ACSL4 or ACSBG1 or ACSL3 or ACSBG2 or SLC27A2 or ACSL1 or ACSL6 or ACSL5 or MEIKIN | 9784915, 9784915
MAR00377 | (4Z,7Z,10Z,13Z,16Z,19Z)-docosahexaenoyl-CoA + AMP + PPi <=> ATP + CoA + DHA | cytosol | 6.2.1.3 | ACSL4 or ACSBG1 or ACSL3 or ACSBG2 or SLC27A2 or ACSL1 or ACSL6 or ACSL5 or MEIKIN | -
MAR00381 | (11Z,14Z,17Z)-eicosatrienoic acid + ATP + CoA <=> (11Z,14Z,17Z)-eicosatrienoyl-CoA + AMP + PPi | cytosol | 6.2.1.3 | ACSL4 or ACSBG1 or ACSL3 or ACSBG2 or SLC27A2 or ACSL1 or ACSL6 or ACSL5 or MEIKIN | -
MAR00385 | 13,16,19-docosatrienoic acid + ATP + CoA <=> 13,16,19-docosatrienoyl-CoA + AMP + PPi | cytosol | 6.2.1.3 | ACSL4 or ACSBG1 or ACSL3 or ACSBG2 or SLC27A2 or ACSL1 or ACSL6 or ACSL5 or MEIKIN | -
MAR00389 | 10,13,16,19-docosatetraenoic acid + ATP + CoA <=> 10,13,16,19-docosatetraenoyl-CoA + AMP + PPi | cytosol | 6.2.1.3 | ACSL4 or ACSBG1 or ACSL3 or ACSBG2 or SLC27A2 or ACSL1 or ACSL6 or ACSL5 or MEIKIN | -
MAR00393 | 12,15,18,21-tetracosatetraenoic acid + ATP + CoA <=> 12,15,18,21-tetracosatetraenoyl-CoA + AMP + PPi | cytosol | 6.2.1.3 | ACSL4 or ACSBG1 or ACSL3 or ACSBG2 or SLC27A2 or ACSL1 or ACSL6 or ACSL5 or MEIKIN | -
MAR00397 | AMP + linoleoyl-CoA + PPi <=> ATP + CoA + linoleate | cytosol | 6.2.1.3 | ACSL4 or ACSBG1 or ACSL3 or ACSBG2 or SLC27A2 or ACSL1 or ACSL6 or ACSL5 or MEIKIN | 8584017
MAR00401 | AMP + gamma-linolenoyl-CoA + PPi <=> ATP + CoA + gamma-linolenate | cytosol | 6.2.1.3 | ACSL4 or ACSBG1 or ACSL3 or ACSBG2 or SLC27A2 or ACSL1 or ACSL6 or ACSL5 or MEIKIN | 8584017
MAR00405 | AMP + dihomo-gamma-linolenoyl-CoA + PPi <=> ATP + CoA + dihomo-gamma-linolenate | cytosol | 6.2.1.3 | ACSL4 or ACSBG1 or ACSL3 or ACSBG2 or SLC27A2 or ACSL1 or ACSL6 or ACSL5 or MEIKIN | -
MAR00409 | AMP + arachidonyl-CoA + PPi => arachidonate + ATP + CoA | cytosol | 6.2.1.3 | ACSL4 or ACSBG1 or ACSL3 or ACSBG2 or SLC27A2 or ACSL1 or ACSL6 or ACSL5 or MEIKIN | 8584017, 12525535, 11889465 Closed in the default model.
MAR00413 | (7Z,10Z,13Z,16Z)-docosatetraenoyl-CoA + AMP + PPi <=> adrenic acid + ATP + CoA | cytosol | 6.2.1.3 | ACSL4 or ACSBG1 or ACSL3 or ACSBG2 or SLC27A2 or ACSL1 or ACSL6 or ACSL5 or MEIKIN | -
MAR00417 | (9Z,12Z,15Z,18Z)-TTA + ATP + CoA <=> (9Z,12Z,15Z,18Z)-tetracosatetraenoyl-CoA + AMP + PPi | cytosol | 6.2.1.3 | ACSL4 or ACSBG1 or ACSL3 or ACSBG2 or SLC27A2 or ACSL1 or ACSL6 or ACSL5 or MEIKIN | -
MAR00421 | (6Z,9Z,12Z,15Z,18Z)-TPA + ATP + CoA <=> (6Z,9Z,12Z,15Z,18Z)-tetracosapentaenoyl-CoA + AMP + PPi | cytosol | 6.2.1.3 | ACSL4 or ACSBG1 or ACSL3 or ACSBG2 or SLC27A2 or ACSL1 or ACSL6 or ACSL5 or MEIKIN | 10479480, 9784915, 10479480, 9784915
MAR00425 | (4Z,7Z,10Z,13Z,16Z)-DPA + ATP + CoA <=> (4Z,7Z,10Z,13Z,16Z)-docosapentaenoyl-CoA + AMP + PPi | cytosol | 6.2.1.3 | ACSL4 or ACSBG1 or ACSL3 or ACSBG2 or SLC27A2 or ACSL1 or ACSL6 or ACSL5 or MEIKIN | -
MAR00429 | (11Z,14Z)-eicosadienoic acid + ATP + CoA <=> (11Z,14Z)-eicosadienoyl-CoA + AMP + PPi | cytosol | 6.2.1.3 | ACSL4 or ACSBG1 or ACSL3 or ACSBG2 or SLC27A2 or ACSL1 or ACSL6 or ACSL5 or MEIKIN | -
MAR00433 | (13Z,16Z)-docosadienoic acid + ATP + CoA <=> (13Z,16Z)-docosadienoyl-CoA + AMP + PPi | cytosol | 6.2.1.3 | ACSL4 or ACSBG1 or ACSL3 or ACSBG2 or SLC27A2 or ACSL1 or ACSL6 or ACSL5 or MEIKIN | -
MAR00437 | 10,13,16-docosatrienoyl-CoA + AMP + PPi <=> 10,13,16-docosatriynoic acid + ATP + CoA | cytosol | 6.2.1.3 | ACSL4 or ACSBG1 or ACSL3 or ACSBG2 or SLC27A2 or ACSL1 or ACSL6 or ACSL5 or MEIKIN | -

Genes: ACSM3, ACSM2B, ACSM1, ACSM5, ACSM2A, ACSM4, ACSL4, ACSBG1, ACSL3, ACSBG2, SLC27A2, ACSL1, ACSL6, ACSL5, MEIKIN, ACOT2, ACOT4